bin52.mdl (vicru93/Community-scale-metabolic-modelling-in-AD): Lysine biosynthesis
Organism: an organism or community that the file does not name
6 reactions and 10 genes.
The model file names no subsystems; reactions are grouped by the subsystem or pathway that their identifiers have in BiGG, VMH, KEGG or MetaCyc, so a group may be only a fragment of its pathway.

reaction | equation | compartment | EC | gene rule | PMID
UDP-N-acetylmuramoyl-L-alanyl-D-glutamate:(L)-meso-2,6-diaminoheptanedioate gamma-ligase (ADP-forming) | ATP + meso-2,6-Diaminopimelate + UDP-N-acetylmuramoyl-L-alanyl-D-glutamate => ADP + Phosphate + H+ + UDP-N-acetylmuramoyl-L-alanyl-D-gamma-glutamyl-meso-2-6-diaminopimelate | cytosol | 6.3.2.13 | bin52_SPAdes_re-assembly_contigs.fa_assembly.RAST.CDS.1340 and bin52_SPAdes_re-assembly_contigs.fa_assembly.RAST.CDS.1340_mRNA | -
UDP-N-acetylmuramoyl-L-alanyl-D-glutamyl-meso-2,6-diaminoheptanedioate:D-alanyl-D-alanine ligase(ADP-forming) | ATP + Ala-Ala + UDP-N-acetylmuramoyl-L-alanyl-D-gamma-glutamyl-meso-2-6-diaminopimelate => ADP + Phosphate + H+ + UDP-N-acetylmuramoyl-L-alanyl-D-glutamyl-6-carboxy-L-lysyl-D-alanyl- D-alanine | cytosol | 6.3.2.15, 6.3.2.10 | bin52_SPAdes_re-assembly_contigs.fa_assembly.RAST.CDS.1648 and bin52_SPAdes_re-assembly_contigs.fa_assembly.RAST.CDS.1584_mRNA and bin52_SPAdes_re-assembly_contigs.fa_assembly.RAST.CDS.1648_mRNA and bin52_SPAdes_re-assembly_contigs.fa_assembly.RAST.CDS.1584 and bin52_SPAdes_re-assembly_contigs.fa_assembly.RAST.CDS.798 and bin52_SPAdes_re-assembly_contigs.fa_assembly.RAST.CDS.798_mRNA | -
L-aspartate-4-semialdehyde hydro-lyase [adding pyruvate and cyclizing; (2S,4S)-4-hydroxy-2,3,4,5-tetrahydrodipicolinate-forming] | Pyruvate + L-Aspartate4-semialdehyde => H2O + H+ + (2S,4S)-4-Hydroxy-2,3,4,5-tetrahydrodipicolinate | cytosol | 4.3.3.7 | bin52_SPAdes_re-assembly_contigs.fa_assembly.RAST.CDS.945 and bin52_SPAdes_re-assembly_contigs.fa_assembly.RAST.CDS.945_mRNA | -
rxn03012 | L-2-Amino-6-oxopimelate => H2O + H+ + tetrahydrodipicolinate | cytosol | 3.5.99.- | - | -
meso-2,6-diaminoheptanedioate carboxy-lyase (L-lysine-forming) | H+ + meso-2,6-Diaminopimelate => CO2 + L-Lysine | cytosol | 4.1.1.20 | - | -
2,3,4,5-Tetrahydrodipicolinate:NADP+ oxidoreductase | NADPH + H+ + Dihydrodipicolinate => NADP + tetrahydrodipicolinate | cytosol | 1.3.1.26 | - | -